Glycosphingolipid biosynthesis-globo series in Homo sapiens
Subsystem of blankName (saracardoso/Metabolic_Models), a genome-scale metabolic model of Homo sapiens. It holds 10 reactions and 13 genes.

reaction | equation | compartment | EC | gene rule | PMID
MAR00806 | globotriaosylceramide + UDP-N-acetyl-D-galactosamine → globoside + H+ + UDP | lysosome | 2.4.1.79 | B3GALNT1 | - Closed in the default model.
MAR00801 | LacCer pool + UDP-galactose → globotriaosylceramide + H+ + UDP | cytosol | 2.4.1.228 | A4GALT | - Closed in the default model.
MAR00803 | globotriaosylceramide + H2O → galactose + LacCer pool | cytosol | 3.2.1.22 | GLA | - Closed in the default model.
MAR00805 | globotriaosylceramide + UDP-N-acetyl-D-galactosamine → globoside + H+ + UDP | cytosol | 2.4.1.79 | B3GALNT1 | - Closed in the default model.
MAR00807 | globoside + H2O → globotriaosylceramide + N-acetylgalactosamine | cytosol | 3.2.1.52 | HEXB or HEXD or HEXA | -
MAR00809 | globoside + UDP-galactose → galactosylgloboside + H+ + UDP | cytosol | 2.4.1.- | B3GALT5 | -
MAR00812 | CMP-N-acetylneuraminate + galactosylgloboside → CMP + monosialylgalactosylgloboside | cytosol | 2.4.99.4 | ST3GAL1 or ST3GAL4 or ST3GAL2 | -
MAR00814 | monosialylgalactosylgloboside + UDP-N-acetyl-D-galactosamine → H+ + UDP + V3(NeuAc)2-Gb5Cer | cytosol | 2.4.99.8 | ST8SIA1 | -
MAR00810 | globoside + UDP-N-acetyl-D-galactosamine → H+ + IV3GalNAca-Gb4Cer + UDP | cytosol | 2.4.1.88 | GBGT1 | - Closed in the default model.
MAR00811 | H2O + IV3GalNAca-Gb4Cer → globoside + N-acetylgalactosamine | cytosol | 3.2.1.49 | NAGA | - Closed in the default model.